# Cardiolipin Biosynthesis CL(18:1(9Z)/16:0/18:0/16:1(9Z)) (SMP0214085)

Organism: Homo sapiens
Category: Metabolite Pathway / Metabolic

## Description
Cardiolipin (CL) is an important component of the inner mitochondrial membrane where it constitutes about 20% of the total lipid composition. It is essential for the optimal function of numerous enzymes that are involved in mitochondrial energy metabolism (Wikipedia). Cardiolipin biosynthesis occurs mainly in the mitochondria, but there also exists an alternative synthesis route for CDP-diacylglycerol that takes place in the endoplasmic reticulum. This second route may supplement this pathway. All membrane-localized enzymes are coloured dark green in the image. First, dihydroxyacetone phosphate (or glycerone phosphate) from glycolysis is used by the cytosolic enzyme glycerol-3-phosphate dehydrogenase [NAD(+)] to synthesize sn-glycerol 3-phosphate. Second, the mitochondrial outer membrane enzyme glycerol-3-phosphate acyltransferase esterifies an acyl-group to the sn-1 position of sn-glycerol 3-phosphate to form 1-acyl-sn-glycerol 3-phosphate (lysophosphatidic acid or LPA). Third, the enzyme 1-acyl-sn-glycerol-3-phosphate acyltransferase converts LPA into phosphatidic acid (PA or 1,2-diacyl-sn-glycerol 3-phosphate) by esterifying an acyl-group to the sn-2 position of the glycerol backbone. PA is then transferred to the inner mitochondrial membrane to continue cardiolipin synthesis. Fourth, magnesium-dependent phosphatidate cytidylyltransferase catalyzes the conversion of PA into CDP-diacylglycerol. Fifth, CDP-diacylglycerol--glycerol-3-phosphate 3-phosphatidyltransferase synthesizes phosphatidylglycerophosphate (PGP). Sixth, phosphatidylglycerophosphatase and protein-tyrosine phosphatase dephosphorylates PGP to form phosphatidylglycerol (PG). Last, cardiolipin synthase catalyzes the synthesis of cardiolipin by transferring a phosphatidyl group from a second CDP-diacylglycerol to PG. It requires a divalent metal cation cofactor.

## Reactions among these elements
1. Cytidine triphosphate + PA(18:1(9Z)/16:0) => Pyrophosphate + CDP-DG(18:1(9Z)/16:0); enzyme: Phosphatidate cytidylyltransferase 2 (CDS2)
2. Dihydroxyacetone phosphate + NADH => Glycerol 3-phosphate + NAD; enzyme: Glycerol-3-phosphate dehydrogenase [NAD(+)], cytoplasmic (GPD1)
3. CDP-DG(18:1(9Z)/16:0) + Glycerol 3-phosphate => PGP(18:1(9Z)/16:0) + Cytidine monophosphate; enzyme: CDP-diacylglycerol--glycerol-3-phosphate 3-phosphatidyltransferase, mitochondrial (PGS1)
4. Oleoyl-CoA + Glycerol 3-phosphate => Coenzyme A + LysoPA(18:1(9Z)/0:0); enzyme: Glycerol-3-phosphate acyltransferase (GPAM), glycerol-3-phosphate acyltransferase

## Proteins
Glycerol-3-phosphate dehydrogenase [NAD(+)], cytoplasmic (GPD1, P21695); 1-Acyl-sn-glycerol-3-phosphate acyltransferase epsilon (AGPAT5, Q9NUQ2); Phosphatidate cytidylyltransferase 2 (CDS2, O95674); CDP-diacylglycerol--glycerol-3-phosphate 3-phosphatidyltransferase, mitochondrial (PGS1, Q32NB8); Phosphatidylglycerophosphatase and protein-tyrosine phosphatase 1 (PTPMT1, Q8WUK0); Cardiolipin synthase (CRLS1, Q9UJA2); Glycerol-3-phosphate acyltransferase

## Genes in the diagram
GPAM

## Metabolites
CDP-DG(18:0/16:1(9Z)); CDP-DG(18:1(9Z)/16:0); Coenzyme A; Cytidine monophosphate; Cytidine triphosphate; Dihydroxyacetone phosphate; Glycerol 3-phosphate; Hydrogen Ion; LysoPA(18:1(9Z)/0:0); NAD; NADH; Oleoyl-CoA; PA(18:1(9Z)/16:0); PG(16:0/16:0); PGP(18:1(9Z)/16:0); Phosphate; Pyrophosphate; Water

## References
PMID 16678169, PMID 21173190, PMID 22409430, PMID 18238778, PMID 16460752, PMID 24549054, PMID 7772607, PMID 14702039, PMID 17974005